One subsystem of BiGGr 562_15193, a genome-scale metabolic model of Escherichia coli (genome 562.15193): 9 reactions and 10 genes.

reaction | equation | compartment | EC | gene rule | PMID
methylglyoxal synthase | glycerone phosphate(2-) -> methylglyoxal + phosphate | cytosol | 4.2.3.3 | EGCKKBID_04563 | -
lactoylglutathione lyase | glutathionate(1-) + methylglyoxal -> (R)-S-lactoylglutathionate(1-) | cytosol | 4.4.1.5 | EGCKKBID_00562 | -
hydroxyacylglutathione hydrolase | H2O + (R)-S-lactoylglutathionate(1-) -> glutathionate(1-) + hydron + (R)-lactate | cytosol | 3.1.2.6 | EGCKKBID_03762 | -
aldose reductase (methylglyoxal) | hydron + methylglyoxal + NADPH(4-) -> hydroxyacetone + NADP(3-) | cytosol | 1.1.1, 1.1.1.- | EGCKKBID_02011 or EGCKKBID_03757 or EGCKKBID_00690 or EGCKKBID_02002 | -
L-Lactaldehyde:NADP+ 1-oxidoreductase | hydron + methylglyoxal + NADPH(4-) -> (S)-lactaldehyde + NADP(3-) | cytosol | 1.1.1.283, 1.2.1.49 | - | -
D-Lactaldehyde:NAD+ 1-oxidoreductase | hydron + methylglyoxal + NADH(2-) -> (R)-lactaldehyde + NAD(1-) | cytosol | 1.1.1.78, 1.1.1.79 | EGCKKBID_02980 | -
aldose reductase (methylglyoxal) (nadh) | hydron + methylglyoxal + NADH(2-) -> hydroxyacetone + NAD(1-) | cytosol | - | EGCKKBID_00680 | -
glyoxalase III | H2O + methylglyoxal -> hydron + (R)-lactate | cytosol | 4.2.1.130 | EGCKKBID_00924 | -
Aminoacetone:oxygen oxidoreductase(deaminating)(flavin-containing) | ammonioacetone + H2O + dioxygen -> hydrogen peroxide + methylglyoxal + ammonium | cytosol | 1.4.3.21, 1.4.3.4, 1.4.3.6 | - | -

Genes: EGCKKBID_04563, EGCKKBID_00562, EGCKKBID_00924, EGCKKBID_03762, EGCKKBID_02011, EGCKKBID_03757, EGCKKBID_00690, EGCKKBID_02002, EGCKKBID_02980, EGCKKBID_00680

Subsystem: Methylglyoxal Metabolism